One subsystem of Gut microbiome atlas model msp_0738, a genome-scale metabolic model of Prevotella sp. UBA2874 (metagenomic species pangenome msp_0738): 11 reactions.
The model file names no subsystems; reactions are grouped by the subsystem or pathway that their identifiers have in BiGG, VMH, KEGG or MetaCyc, so a group may be only a fragment of its pathway.

1. GTP 7,8-8,9-dihydrolase (pyrophosphate-forming), EC 3.5.4.25
   3 H2O + GTP -> PPi + Formate + H+ + 2,5-Diamino-6-(5'-phosphoribosylamino)-4-pyrimidineone  (cytosol)

2. 2,5-Diamino-6-hydroxy-4-(5-phosphoribosylamino)-pyrimidine, EC 3.5.4.26
   H2O + H+ + 2,5-Diamino-6-(5'-phosphoribosylamino)-4-pyrimidineone -> NH3 + 5-Amino-6--5-phosphoribosylaminouracil  (cytosol)

3. 5-amino-6-(5-phosphoribitylamino)uracil:NADP+ 1'-oxidoreductase, EC 1.1.1.193
   NADPH + H+ + 5-Amino-6--5-phosphoribosylaminouracil -> NADP + 5-Amino-6--5-phosphoribitylaminouracil  (cytosol)

4. pyrimidine phosphatase, EC 3.1.3.-
   H2O + 5-Amino-6--5-phosphoribitylaminouracil -> Phosphate + H+ + 4--1-D-Ribitylamino-5-aminouracil  (cytosol)

5. 6,7-Dimethyl-8-(1-D-ribityl)lumazine:6,7-dimethyl-8-(1-D-ribityl), EC 2.5.1.9
   4--1-D-Ribitylamino-5-aminouracil + 3-4-dihydroxy-2-butanone4-phosphate <-> 2 H2O + Phosphate + H+ + 6-7-Dimethyl-8--1-D-ribityllumazine  (cytosol)

6. 6,7-Dimethyl-8-(1-D-ribityl)lumazine:6,7-dimethyl-8-(1-D-ribityl), EC 2.5.1.9
   2 6-7-Dimethyl-8--1-D-ribityllumazine -> Riboflavin + 4--1-D-Ribitylamino-5-aminouracil  (cytosol)

7. ATP:riboflavin 5'-phosphotransferase, EC 2.7.1.26
   ATP + Riboflavin -> ADP + FMN  (cytosol)

8. FAD nucleotidohydrolase, EC 3.6.1.9, 3.6.1.18
   AMP + FMN -> H2O + FAD  (cytosol)

9. ATP:FMN adenylyltransferase, EC 2.7.7.2
   ATP + FMN -> PPi + FAD  (cytosol)

10. Riboflavin-5-phosphate phosphohydrolase (acid optimum), EC 3.1.3.2
   H2O + FMN -> Phosphate + H+ + Riboflavin  (cytosol)

11. 3,4-Dihydroxy-2-butanone 4-phosphate synthase, EC 4.1.99.12
   D-Ribulose5-phosphate -> Formate + H+ + 3-4-dihydroxy-2-butanone4-phosphate  (cytosol)

Subsystem: Riboflavin metabolism